Cardiolipin Biosynthesis CL(i-12:0/i-22:0/i-16:0/18:2(9Z,11Z)) (SMP0054473, PW055381)

Organism: Homo sapiens
Category: Disease

Description:
Cardiolipin (CL) is an important component of the inner mitochondrial membrane where it constitutes about 20% of the total lipid composition. It is essential for the optimal function of numerous enzymes that are involved in mitochondrial energy metabolism. (Wikipedia) Cardiolipin biosynthesis occurs mainly in the mitochondria, but there also exists an alternative synthesis route for CDP-diacylglycerol that takes place in the endoplasmic reticulum. This second route may supplement this pathway. All membrane-localized enzymes are coloured dark green in the image. First, dihydroxyacetone phosphate (or glycerone phosphate) from glycolysis is used by the cytosolic enzyme glycerol-3-phosphate dehydrogenase [NAD(+)] to synthesize sn-glycerol 3-phosphate. Second, the mitochondrial outer membrane enzyme glycerol-3-phosphate acyltransferase esterifies an acyl-group to the sn-1 position of sn-glycerol 3-phosphate to form 1-acyl-sn-glycerol 3-phosphate (lysophosphatidic acid or LPA). Third, the enzyme 1-acyl-sn-glycerol-3-phosphate acyltransferase converts LPA into phosphatidic acid (PA or 1,2-diacyl-sn-glycerol 3-phosphate) by esterifying an acyl-group to the sn-2 position of the glycerol backbone. PA is then transferred to the inner mitochondrial membrane to continue cardiolipin synthesis. Fourth, magnesium-dependent phosphatidate cytidylyltransferase catalyzes the conversion of PA into CDP-diacylglycerol. Fifth, CDP-diacylglycerol--glycerol-3-phosphate 3-phosphatidyltransferase synthesizes phosphatidylglycerophosphate (PGP). Sixth, phosphatidylglycerophosphatase and protein-tyrosine phosphatase dephosphorylates PGP to form phosphatidylglycerol (PG). Last, cardiolipin synthase catalyzes the synthesis of cardiolipin by transferring a phosphatidyl group from a second CDP-diacylglycerol to PG. It requires a divalent metal cation cofactor. Newly synthesized cardiolipins undergo remodeling, a process carried out by the enzyme tafazzin. A mutated tafazzin gene disrupts this post-synthetic remodeling and causes Barth syndrome (BTHS), an X-linked human disease (PMID: 16973164). BTHS patients seem to lack acyl specificity and consequently, many potential cardiolipin species can exist (PMID: 16226238).

Proteins:
Phosphatidate cytidylyltransferase 2 (CDS2, O95674); Cardiolipin synthase (CRLS1, Q9UJA2); CDP-diacylglycerol--glycerol-3-phosphate 3-phosphatidyltransferase, mitochondrial (PGS1, Q32NB8); Glycerol-3-phosphate acyltransferase 1, mitochondrial (GPAM, Q9HCL2); Glycerol-3-phosphate dehydrogenase [NAD(+)], cytoplasmic (GPD1, P21695); Phosphatidylglycerophosphatase and protein-tyrosine phosphatase 1 (PTPMT1, Q8WUK0); 1-acyl-sn-glycerol-3-phosphate acyltransferase epsilon (AGPAT5, Q9NUQ2)

Metabolites:
CDP-DG(i-12:0/i-22:0); CDP-DG(i-16:0/18:2(9Z,11Z)); CL(i-12:0/i-22:0/i-16:0/18:2(9Z,11Z)); Coenzyme A; Cytidine monophosphate; Cytidine triphosphate; Dihydroxyacetone phosphate; Glycerol 3-phosphate; Hydrogen Ion; Isodocosanoyl-CoA; Isododecanoyl-CoA; LPA(i-12:0/0:0); NAD; NADH; PA(i-12:0/i-22:0); PG(i-12:0/i-22:0); PGP(i-12:0/i-22:0); Phosphate; Pyrophosphate; Water

Steps:
1. NADH + Dihydroxyacetone phosphate + Hydrogen Ion => NAD + Glycerol 3-phosphate; enzyme: Glycerol-3-phosphate dehydrogenase [NAD(+)], cytoplasmic (GPD1)
2. Isododecanoyl-CoA + Glycerol 3-phosphate => Coenzyme A + LPA(i-12:0/0:0); enzyme: Glycerol-3-phosphate acyltransferase 1, mitochondrial (GPAM)
3. LPA(i-12:0/0:0) + Isodocosanoyl-CoA => Coenzyme A + PA(i-12:0/i-22:0); enzyme: 1-acyl-sn-glycerol-3-phosphate acyltransferase epsilon (AGPAT5)
4. PA(i-12:0/i-22:0) + Cytidine triphosphate => CDP-DG(i-12:0/i-22:0) + Pyrophosphate; enzyme: Phosphatidate cytidylyltransferase 2 (CDS2); EC 2.7.7.41
5. CDP-DG(i-12:0/i-22:0) + Glycerol 3-phosphate => Cytidine monophosphate + PGP(i-12:0/i-22:0); enzyme: CDP-diacylglycerol--glycerol-3-phosphate 3-phosphatidyltransferase, mitochondrial (PGS1); EC 2.7.8.5
6. Water + PGP(i-12:0/i-22:0) => PG(i-12:0/i-22:0) + Phosphate; enzyme: Phosphatidylglycerophosphatase and protein-tyrosine phosphatase 1 (PTPMT1)
7. PG(i-12:0/i-22:0) + CDP-DG(i-16:0/18:2(9Z,11Z)) => Cytidine monophosphate + CL(i-12:0/i-22:0/i-16:0/18:2(9Z,11Z)); enzyme: Cardiolipin synthase (CRLS1)

Linked pathways:
Glycolysis via Dihydroxyacetone phosphate

References:
PMID 16678169, PMID 21173190, PMID 22409430, PMID 18238778, PMID 16460752, PMID 24549054, PMID 7772607, PMID 14702039, PMID 17974005